One subsystem of EMBL GEMs Bacillus simplex SH B26, a genome-scale metabolic model of Bacillus simplex SH B26: 3 reactions and 3 genes.
The model file names no subsystems; reactions are grouped by the subsystem or pathway that their identifiers have in BiGG, VMH, KEGG or MetaCyc, so a group may be only a fragment of its pathway.

reaction | equation | compartment | EC | gene rule | PMID
HPA permease | H+ [periplasm] + 3 Hydroxyphenylacetic acid [periplasm] → H+ [cytosol] + 3 Hydroxyphenylacetic acid [cytosol] | several | - | WP_061461151.1 or WP_061462846.1 | -
HPA monooxygenase | H+ + NADH + O2 + 3 Hydroxyphenylacetic acid → H2O + NAD+ + 3-4-Dihydroxyphenylacetate | cytosol | 1.14.14.9 | - | -
Phenylacetic acid transport via outer membrane porin | Phenylacetic acid [extracellular space] ⇌ Phenylacetic acid [periplasm] | several | - | WP_061463000.1 | -

Subsystem: Aromatic Acid Breakdown